filtered-Reactions.tbl (DriesClose/Validation-PaRMMoSaHN): oleate biosynthesis IV (anaerobic)
Organism: an organism or community that the file does not name
30 reactions and 3 genes.

- NADP + R-3-hydroxypalmitoyl-acyl-carrierprotein- <=> H+ + NADPH + 3-oxohexadecanoyl-acp in the cytosol. (3R)-3-Hydroxypalmitoyl-[acyl-carrier-protein]:NADP+ oxidoreductase (EC 1.1.1.100), encoded by NOEMGP_14435. KEGG R04543; MetaNetX MNXR94946.
- NADP + D-3-Hydroxyhexanoyl-[acp] <=> H+ + NADPH + 3-Oxohexanoyl-[acp] in the cytosol. (3R)-3-Hydroxyhexanoyl-[acyl-carrier-protein]:NADP+ oxidoreductase (EC 1.1.1.100), encoded by NOEMGP_14435. KEGG R04953; MetaNetX MNXR94952.
- NADP + (R)-3-Hydroxybutanoyl-[acyl-carrier protein] <=> H+ + NADPH + Acetoacetyl-ACP in the cytosol. (3R)-3-Hydroxybutanoyl-[acyl-carrier protein]:NADP+ oxidoreductase (EC 1.1.1.100), encoded by NOEMGP_14435. KEGG R04533; MetaNetX MNXR94951.
- NADP + D-3-Hydroxydodecanoyl-[acp] <=> H+ + NADPH + 3-oxododecanoyl-acp in the cytosol. (3R)-3-Hydroxydodecanoyl-[acyl-carrier-protein]:NADP+ oxidoreductase (EC 1.1.1.100), encoded by NOEMGP_14435. KEGG R04964; MetaNetX MNXR94942.
- NADP + (R)-3-Hydroxyoctanoyl-[acyl-carrier protein] <=> H+ + NADPH + 3-oxooctanoyl-acp in the cytosol. (3R)-3-Hydroxyoctanoyl-[acyl-carrier-protein]:NADP+ oxidoreductase (EC 1.1.1.100), encoded by NOEMGP_14435. KEGG R04536; MetaNetX MNXR94953.
- NADP + HMA <=> H+ + NADPH + 3-oxotetradecanoyl-acp in the cytosol. (3R)-3-Hydroxytetradecanoyl-[acyl-carrier-protein]:NADP+ oxidoreductase (EC 1.1.1.100), encoded by NOEMGP_14435. KEGG R04566; MetaNetX MNXR94944.
- H+ + Octanoyl-ACP + Malonyl-acyl-carrierprotein- => CO2 + 3-oxodecanoyl-acp + ACP in the cytosol. Octanoyl-[acyl-carrier protein]:malonyl-[acyl-carrier-protein] C-acyltransferase (decarboxylating) (EC 2.3.1.179, 2.3.1.41), encoded by NOEMGP_14415 or NOEMGP_14440. KEGG R04960; MetaNetX MNXR109251.
- H+ + NADPH + 3-oxodecanoyl-acp => NADP + (R)-3-Hydroxydecanoyl-[acyl-carrier protein] in the cytosol. (3R)-3-Hydroxydecanoyl-[acyl-carrier-protein]:NADP+ oxidoreductase (EC 1.1.1.100), encoded by NOEMGP_14435. KEGG R04534; MetaNetX MNXR94941.
- H+ + Malonyl-acyl-carrierprotein- + Myristoyl-ACP => CO2 + 3-oxohexadecanoyl-acp + ACP in the cytosol. Tetradecanoyl-[acyl-carrier protein]:malonyl-[acyl-carrier-protein] C-acyltransferase (decarboxylating) (EC 2.3.1.179, 2.3.1.41), encoded by NOEMGP_14415 or NOEMGP_14440. KEGG R04968; MetaNetX MNXR109257.
- H+ + Malonyl-acyl-carrierprotein- + Dodecanoyl-ACP => CO2 + 3-oxotetradecanoyl-acp + ACP in the cytosol. dodecanoyl-[acyl-carrier-protein]:malonyl-[acyl-carrier-protein] C-acyltransferase (decarboxylating) (EC 2.3.1.179, 2.3.1.41), encoded by NOEMGP_14415 or NOEMGP_14440. KEGG R04726; MetaNetX MNXR109082.
- H+ + Malonyl-acyl-carrierprotein- + Butyryl-ACP => CO2 + 3-Oxohexanoyl-[acp] + ACP in the cytosol. butyryl-[acyl-carrier protein]:malonyl-[acyl-carrier-protein] C-acyltransferase (decarboxylating) (EC 2.3.1.179, 2.3.1.41), encoded by NOEMGP_14415 or NOEMGP_14440. KEGG R04952; MetaNetX MNXR109245.
- H+ + Malonyl-acyl-carrierprotein- + Decanoyl-ACP => CO2 + 3-oxododecanoyl-acp + ACP in the cytosol. Decanoyl-[acyl-carrier protein]:malonyl-[acyl-carrier-protein] C-acyltransferase (decarboxylating) (EC 2.3.1.179, 2.3.1.41), encoded by NOEMGP_14415 or NOEMGP_14440. KEGG R04963; MetaNetX MNXR109254.
- H+ + Malonyl-acyl-carrierprotein- + Hexanoyl-ACP => CO2 + 3-oxooctanoyl-acp + ACP in the cytosol. hexanoyl-[acyl-carrier protein]:malonyl-[acyl-carrier-protein] C-acyltransferase (decarboxylating) (EC 2.3.1.179, 2.3.1.41), encoded by NOEMGP_14415 or NOEMGP_14440. KEGG R04957; MetaNetX MNXR109248.
- H+ + Malonyl-acyl-carrierprotein- + cis-dec-3-enoyl-[acyl-carrier protein] => CO2 + ACP + 3-oxo-cis-dodec-5-enoyl-[acyl-carrier protein] in the cytosol. 3-oxoacyl-[acyl-carrier-protein] synthase (n-C12:1) (EC 2.3.1.179, 2.3.1.41), encoded by NOEMGP_14440.
- H+ + NADPH + 3-oxo-cis-dodec-5-enoyl-[acyl-carrier protein] <=> NADP + (R)-3-hydroxy-cis-dodec-5-enoyl-[acyl-carrier protein] in the cytosol. 3-oxoacyl-[acyl-carrier-protein] reductase (n-C12:1) (EC 1.1.1.100), encoded by NOEMGP_14435.
- H+ + Malonyl-acyl-carrierprotein- + cis-dodec-5-enoyl-[acyl-carrier protein] => CO2 + ACP + 3-oxo-cis-myristol-7-eoyl-[acyl-carrier protein] in the cytosol. 3-oxoacyl-[acyl-carrier-protein] synthase (n-C14:1) (EC 2.3.1.179, 2.3.1.41), encoded by NOEMGP_14440.
- H+ + NADPH + 3-oxo-cis-myristol-7-eoyl-[acyl-carrier protein] <=> NADP + (R)-3-hydroxy-cis-myristol-7-eoyl-[acyl-carrier protein] in the cytosol. 3-oxoacyl-[acyl-carrier-protein] reductase (n-C14:1) (EC 1.1.1.100), encoded by NOEMGP_14435.
- H+ + Malonyl-acyl-carrierprotein- + Tetradecenoyl-ACP => CO2 + ACP + 3-oxo-cis-palm-9-eoyl-[acyl-carrier protein] in the cytosol. 3-oxoacyl-[acyl-carrier-protein] synthase (n-C16:1) (EC 2.3.1.179, 2.3.1.41), encoded by NOEMGP_14440.
- H+ + NADPH + 3-oxo-cis-palm-9-eoyl-[acyl-carrier protein] <=> NADP + (R)-3-hydroxy-cis-palm-9-eoyl-[acyl-carrier protein] in the cytosol. 3-oxoacyl-[acyl-carrier-protein] reductase (n-C16:1) (EC 1.1.1.100), encoded by NOEMGP_14435.
- H+ + Malonyl-acyl-carrierprotein- + Palmitoyl-ACP => CO2 + ACP + 3-Oxooctadecanoyl-[acyl-carrier protein] in the cytosol. 3-oxoacyl-[acyl-carrier-protein] synthase (n-C18:0) (EC 2.3.1.179, 2.3.1.41), encoded by NOEMGP_14440.
- H+ + NADPH + 3-Oxooctadecanoyl-[acyl-carrier protein] <=> NADP + R-3-Hydroxyoctadecanoyl-acyl-carrierprotein- in the cytosol. 3-oxoacyl-[acyl-carrier-protein] reductase (n-C18:0) (EC 1.1.1.100), encoded by NOEMGP_14435.
- H+ + Malonyl-acyl-carrierprotein- + Hexadecenoyl-ACP => CO2 + ACP + 3-oxo-cis-vacc-11-enoyl-[acyl-carrier protein] in the cytosol. 3-oxoacyl-[acyl-carrier-protein] synthase (n-C18:1) (EC 2.3.1.179, 2.3.1.41), encoded by NOEMGP_14440.
- H+ + NADPH + 3-oxo-cis-vacc-11-enoyl-[acyl-carrier protein] <=> NADP + (R)-3-hydroxy-cis-vacc-11-enoyl-[acyl-carrier protein] in the cytosol. 3-oxoacyl-[acyl-carrier-protein] reductase (n-C18:1) (EC 1.1.1.100), encoded by NOEMGP_14435.
- 12 H+ + 8 NADPH + 4 Malonyl-acyl-carrierprotein- + Iso-C6:0 ACP => 4 CO2 + 4 H2O + 8 NADP + 4 ACP + Iso-C14:0 ACP in the cytosol. b-ketoacyl synthetase (Iso-C14:0) (EC 2.3.1.179, 2.3.1.41), encoded by NOEMGP_14440.
- 12 H+ + 8 NADPH + 4 Malonyl-acyl-carrierprotein- + Iso-C7:0 ACP => 4 CO2 + 4 H2O + 8 NADP + 4 ACP + iso-C15:0 ACP in the cytosol. b-ketoacyl synthetase (Iso-C15:0) (EC 2.3.1.179, 2.3.1.41), encoded by NOEMGP_14440.
- 15 H+ + 10 NADPH + 5 Malonyl-acyl-carrierprotein- + Fatty Acid (n-C5:0 ACP) => 5 CO2 + 5 H2O + 10 NADP + 5 ACP + pentadecanoyl-ACP (n-C15:0ACP) in the cytosol. b-ketoacyl synthetase (C15:0) (EC 2.3.1.179, 2.3.1.41), encoded by NOEMGP_14440.
- 15 H+ + 10 NADPH + 5 Malonyl-acyl-carrierprotein- + Iso-C6:0 ACP => 5 CO2 + 5 H2O + 10 NADP + 5 ACP + Iso-C16:0 ACP in the cytosol. b-ketoacyl synthetase (Iso-C16:0) (EC 2.3.1.179, 2.3.1.41), encoded by NOEMGP_14440.
- 18 H+ + 12 NADPH + 6 Malonyl-acyl-carrierprotein- + Fatty Acid (n-C5:0 ACP) => 6 CO2 + 6 H2O + 12 NADP + 6 ACP + heptadecanoyl-ACP (n-C17:0ACP) in the cytosol. b-ketoacyl synthetase (C17:0) (EC 2.3.1.179, 2.3.1.41), encoded by NOEMGP_14440.
- H+ + Malonyl-acyl-carrierprotein- => CO2 + Acetyl-ACP in the cytosol. MALONYL-ACPDECARBOX-RXN (EC 2.3.1.179, 2.3.1.41), encoded by NOEMGP_14440.
- H+ + Malonyl-acyl-carrierprotein- + Acetyl-ACP => CO2 + Acetoacetyl-ACP + ACP in the cytosol. Acyl-[acyl-carrier-protein]:malonyl-[acyl-carrier-protein] C-acyltransferase (decarboxylating) (EC 2.3.1.179, 2.3.1.41), encoded by NOEMGP_14415 or NOEMGP_14440. KEGG R04355; MetaNetX MNXR100912.